Biosynthesis of cofactors - Etheostoma spectabile (orangethroat darter)
KEGG pathway esp01240
Organism: Etheostoma spectabile (orangethroat darter) (Eukaryotes > Animals > Fishes > other Teleostei)
Genes are placed on KEGG's reference pathway by orthology. The organism may not use every step.
Class: Pathway map

[Heme biosynthesis, animals and fungi, glycine => heme (module M00868, complete in this genome)]
1. Glycine => 5-Aminolevulinate. Succinyl-CoA + Glycine <=> 5-Aminolevulinate + CoA + CO2 (R00830, EC 2.3.1.37). Catalysed by 5-aminolevulinate synthase: alas1 (116687425), 116692198, alas2 (116693262).
2. 5-Aminolevulinate => Porphobilinogen. 2 5-Aminolevulinate <=> Porphobilinogen + 2 H2O (R00036, EC 4.2.1.24). Catalysed by porphobilinogen synthase: alad (116704382).
3. Porphobilinogen => Hydroxymethylbilane. 4 Porphobilinogen + H2O <=> Hydroxymethylbilane + 4 Ammonia (R00084, EC 2.5.1.61). Catalysed by hydroxymethylbilane synthase: hmbs (116685439).
4. Hydroxymethylbilane => Uroporphyrinogen III. Hydroxymethylbilane <=> Uroporphyrinogen III + H2O (R03165, EC 4.2.1.75). Catalysed by uroporphyrinogen-III synthase: uros (116670796).
5. Uroporphyrinogen III => Coproporphyrinogen III. Uroporphyrinogen III <=> Coproporphyrinogen III + 4 CO2 (R03197, EC 4.1.1.37). Catalysed by uroporphyrinogen decarboxylase: urod (116699480).
6. Coproporphyrinogen III => Protoporphyrinogen IX. Coproporphyrinogen III + Oxygen <=> Protoporphyrinogen IX + 2 CO2 + 2 H2O (R03220, EC 1.3.3.3). Catalysed by coproporphyrinogen III oxidase: cpox (116695389).
7. Protoporphyrinogen IX => Protoporphyrin. Protoporphyrinogen IX + 3 Oxygen <=> Protoporphyrin + 3 Hydrogen peroxide (R03222, EC 1.3.3.4). Catalysed by protoporphyrinogen/coproporphyrinogen III oxidase: ppox (116690603).
8. Protoporphyrin => Heme. Protoporphyrin + Fe2+ <=> Heme + 2 H+ (R00310, EC 4.98.1.1). Catalysed by protoporphyrin/coproporphyrin ferrochelatase: fech (116703852).

[NAD biosynthesis, tryptophan => quinolinate => NAD (module M00912, complete in this genome)]
1. L-Tryptophan => L-Formylkynurenine. L-Tryptophan + Oxygen <=> L-Formylkynurenine (R00678, EC 1.13.11.11, 1.13.11.52). Catalysed by tryptophan 2,3-dioxygenase: tdo2a (116696517); indoleamine 2,3-dioxygenase: ido1 (116690199), 116705329.
2. L-Formylkynurenine => L-Kynurenine. L-Formylkynurenine + H2O <=> Formate + L-Kynurenine (R01959, EC 3.5.1.9). Catalysed by arylformamidase: afmid (116704992).
3. L-Kynurenine => 3-Hydroxy-L-kynurenine. L-Kynurenine + Oxygen + NADPH + H+ <=> 3-Hydroxy-L-kynurenine + NADP+ + H2O (R01960, EC 1.14.13.9). Catalysed by kynurenine 3-monooxygenase: kmo (116705489).
4. 3-Hydroxy-L-kynurenine => 3-Hydroxyanthranilate. 3-Hydroxy-L-kynurenine + H2O <=> 3-Hydroxyanthranilate + L-Alanine (R02668, EC 3.7.1.3). Catalysed by kynureninase: kynu (116674035).
5. 3-Hydroxyanthranilate => 2-Amino-3-carboxymuconate semialdehyde. 3-Hydroxyanthranilate + Oxygen <=> 2-Amino-3-carboxymuconate semialdehyde (R02665, EC 1.13.11.6). Catalysed by 3-hydroxyanthranilate 3,4-dioxygenase: haao (116705737).
6. 2-Amino-3-carboxymuconate semialdehyde => Quinolinate. Quinolinate + H2O <=> 2-Amino-3-carboxymuconate semialdehyde (R04293). Non-enzymatic.
7. Quinolinate => Nicotinate D-ribonucleotide. Nicotinate D-ribonucleotide + Diphosphate + CO2 <=> Quinolinate + 5-Phospho-alpha-D-ribose 1-diphosphate (R03348, EC 2.4.2.19). Catalysed by nicotinate-nucleotide pyrophosphorylase (carboxylating): qprt (116701406).
8. Nicotinate D-ribonucleotide => Deamino-NAD+. ATP + Nicotinate D-ribonucleotide <=> Diphosphate + Deamino-NAD+ (R03005, EC 2.7.7.1, 2.7.7.18). Catalysed by nicotinamide mononucleotide adenylyltransferase: nmnat1 (116692979), nmnat2 (116697087), 116699364.
9. Deamino-NAD+ => NAD+. ATP + Deamino-NAD+ + L-Glutamine + H2O <=> AMP + Diphosphate + NAD+ + L-Glutamate (R00257, EC 6.3.5.1). Catalysed by NAD+ synthase (glutamine-hydrolysing): nadsyn1 (116703490).

[Ubiquinone biosynthesis, eukaryotes, 4-hydroxybenzoate + polyprenyl-PP => ubiquinone (module M00128, complete in this genome)]
1. 4-Hydroxybenzoate + all-trans-Polyprenyl diphosphate => 4-Hydroxy-3-polyprenylbenzoate. all-trans-Polyprenyl diphosphate + 4-Hydroxybenzoate <=> 4-Hydroxy-3-polyprenylbenzoate + Diphosphate (R05000, EC 2.5.1.39). Catalysed by 4-hydroxybenzoate polyprenyltransferase: coq2 (116689137).
2. 4-Hydroxy-3-polyprenylbenzoate => 3,4-Dihydroxy-5-polyprenylbenzoate. 4-Hydroxy-3-polyprenylbenzoate + 2 Reduced [2Fe-2S] ferredoxin + Oxygen + 2 H+ <=> 3,4-Dihydroxy-5-polyprenylbenzoate + 2 Oxidized [2Fe-2S] ferredoxin + H2O (R08770, EC 1.14.15.45). Catalysed by 4-hydroxy-3-polyprenylbenzoate 5-hydroxylase / 2-methoxy-6-polyprenylphenol 4-hydroxylase: coq6 (116669692).
3. 3,4-Dihydroxy-5-polyprenylbenzoate => 3-Methoxy-4-hydroxy-5-polyprenylbenzoate. 3,4-Dihydroxy-5-polyprenylbenzoate + S-Adenosyl-L-methionine <=> 3-Methoxy-4-hydroxy-5-polyprenylbenzoate + S-Adenosyl-L-homocysteine (R08771, EC 2.1.1.114). Catalysed by polyprenyldihydroxybenzoate methyltransferase / 3-demethylubiquinol 3-O-methyltransferase: coq3 (116691632).
4. 3-Methoxy-4-hydroxy-5-polyprenylbenzoate => 2-Polyprenyl-6-methoxyphenol. 3-Methoxy-4-hydroxy-5-polyprenylbenzoate <=> 2-Polyprenyl-6-methoxyphenol + CO2 (R08772, EC 4.1.1.130). Catalysed by 4-hydroxy-3-methoxy-5-polyprenylbenzoate decarboxylase: coq4 (116703986).
5. 2-Polyprenyl-6-methoxyphenol => 2-Methoxy-6-all-trans-polyprenyl-1,4-benzoquinol. 2-Polyprenyl-6-methoxyphenol + 2 Reduced [2Fe-2S] ferredoxin + Oxygen + 2 H+ <=> 2-Methoxy-6-all-trans-polyprenyl-1,4-benzoquinol + 2 Oxidized [2Fe-2S] ferredoxin + H2O (R13426, EC 1.14.15.46). Catalysed by 4-hydroxy-3-polyprenylbenzoate 5-hydroxylase / 2-methoxy-6-polyprenylphenol 4-hydroxylase: coq6.
6. 2-Methoxy-6-all-trans-polyprenyl-1,4-benzoquinol => 5-Methoxy-2-methyl-3-(all-trans-polyprenyl)benzene-1,4-diol. S-Adenosyl-L-methionine + 2-Methoxy-6-all-trans-polyprenyl-1,4-benzoquinol <=> S-Adenosyl-L-homocysteine + 5-Methoxy-2-methyl-3-(all-trans-polyprenyl)benzene-1,4-diol (R09737, EC 2.1.1.201). Catalysed by 2-methoxy-6-polyprenyl-1,4-benzoquinol methylase: coq5 (116689423).
7. 5-Methoxy-2-methyl-3-(all-trans-polyprenyl)benzene-1,4-diol => 2-Polyprenyl-3-methyl-6-methoxy-1,4-benzoquinone. Reaction R13456. No gene is listed for this step.
8. 2-Polyprenyl-3-methyl-6-methoxy-1,4-benzoquinone => 2-Polyprenyl-3-methyl-5-hydroxy-6-methoxy-1,4-benzoquinone. 2-Polyprenyl-3-methyl-6-methoxy-1,4-benzoquinone + NADH + Oxygen <=> 2-Polyprenyl-3-methyl-5-hydroxy-6-methoxy-1,4-benzoquinone + NAD+ + H2O (R13408, EC 1.14.13.253). Catalysed by 3-demethoxyubiquinone 3-hydroxylase (NADH): coq7 (116705387).
9. 2-Polyprenyl-3-methyl-5-hydroxy-6-methoxy-1,4-benzoquinone => Ubiquinone. 2-Polyprenyl-3-methyl-5-hydroxy-6-methoxy-1,4-benzoquinone + S-Adenosyl-L-methionine <=> Ubiquinone + S-Adenosyl-L-homocysteine (R08781, EC 2.1.1.64). Catalysed by polyprenyldihydroxybenzoate methyltransferase / 3-demethylubiquinol 3-O-methyltransferase: coq3.

[Adenine ribonucleotide biosynthesis, IMP => ADP,ATP (module M00049, complete in this genome)]
1. IMP => N6-(1,2-Dicarboxyethyl)-AMP. GTP + IMP + L-Aspartate <=> GDP + Orthophosphate + N6-(1,2-Dicarboxyethyl)-AMP (R01135, EC 6.3.4.4). Catalysed by adenylosuccinate synthase: adss1 (116670325), adss2l (116699956), adss2 (116705101).
2. N6-(1,2-Dicarboxyethyl)-AMP => AMP. N6-(1,2-Dicarboxyethyl)-AMP <=> Fumarate + AMP (R01083, EC 4.3.2.2). Catalysed by adenylosuccinate lyase: adsl (116703020).
3. AMP => ADP. ATP + AMP <=> 2 ADP (R00127, EC 2.7.4.3). Catalysed by adenylate kinase: ak7b (116670207), ak8 (116689940), ak4 (116696161), ak5 (116699014), ak2 (116701890), ak1 (116704449); adenylate kinase: ak6 (116689273); adenylate/nucleoside-diphosphate kinase: ak9 (116706307). Alternatively: Nucleoside triphosphate + AMP <=> NDP + ADP (R00333, EC 2.7.4.10). Catalysed by nucleoside-triphosphate--adenylate kinase: ak3 (116703951).
4. ADP => ATP. ATP + NDP <=> ADP + Nucleoside triphosphate (R00331, EC 2.7.4.6). Catalysed by nucleoside-diphosphate kinase: nme2b.1 (116671045), nme7 (116696060), nme4 (116703771), nme3 (116703775), nme6 (116706760); adenylate/nucleoside-diphosphate kinase: ak9.

[Pyrimidine ribonucleotide biosynthesis, UMP => UDP/UTP,CDP/CTP (module M00052, complete in this genome)]
1. UMP <=> UDP. ATP + UMP <=> ADP + UDP (R00158, EC 2.7.4.14). Catalysed by UMP-CMP kinase: cmpk1 (116699176); UMP-CMP kinase 2, mitochondrial: cmpk2 (116670078).
2. UDP <=> UTP. ATP + UDP <=> ADP + UTP (R00156, EC 2.7.4.6). Catalysed by nucleoside-diphosphate kinase: nme2b.1, nme7, nme4, nme3, nme6; adenylate/nucleoside-diphosphate kinase: ak9.
3. UTP => CTP. ATP + UTP + Ammonia <=> ADP + Orthophosphate + CTP (R00571, EC 6.3.4.2). Catalysed by CTP synthase: 116691679, ctps1a (116702088). Alternatively: ATP + UTP + L-Glutamine + H2O <=> ADP + Orthophosphate + CTP + L-Glutamate (R00573, EC 6.3.4.2). Catalysed by CTP synthase: 116691679, ctps1a.
4. CTP <=> CDP. ATP + CDP <=> ADP + CTP (R00570, EC 2.7.4.6). Catalysed by nucleoside-diphosphate kinase: nme2b.1, nme7, nme4, nme3, nme6; adenylate/nucleoside-diphosphate kinase: ak9.

[C1-unit interconversion, eukaryotes (module M00141, complete in this genome)]
1. Tetrahydrofolate => 5,10-Methylenetetrahydrofolate. 5,10-Methylenetetrahydrofolate + Glycine + H2O <=> Tetrahydrofolate + L-Serine (R00945, EC 2.1.2.1). Catalysed by glycine hydroxymethyltransferase: shmt2 (116688683), shmt1 (116703102).
2. 5,10-Methylenetetrahydrofolate <=> 5,10-Methenyltetrahydrofolate. 5,10-Methylenetetrahydrofolate + NADP+ <=> 5,10-Methenyltetrahydrofolate + NADPH (R01220, EC 1.5.1.5). Catalysed by methylenetetrahydrofolate dehydrogenase (NADP+) / methenyltetrahydrofolate cyclohydrolase / formyltetrahydrofolate synthetase: mthfd1b (116670666). Alternatively: 5,10-Methylenetetrahydrofolate + NAD+ <=> 5,10-Methenyltetrahydrofolate + NADH (R01218, EC 1.5.1.15). Catalysed by methylenetetrahydrofolate dehydrogenase(NAD+) / 5,10-methenyltetrahydrofolate cyclohydrolase: mthfd2l (116688844), mthfd2 (116689877).
3. 5,10-Methenyltetrahydrofolate <=> 10-Formyltetrahydrofolate. 5,10-Methenyltetrahydrofolate + H2O <=> 10-Formyltetrahydrofolate + H+ (R01655, EC 3.5.4.9). Catalysed by methylenetetrahydrofolate dehydrogenase (NADP+) / methenyltetrahydrofolate cyclohydrolase / formyltetrahydrofolate synthetase: mthfd1b; methylenetetrahydrofolate dehydrogenase(NAD+) / 5,10-methenyltetrahydrofolate cyclohydrolase: mthfd2l, mthfd2.
4. 10-Formyltetrahydrofolate => Tetrahydrofolate. Tetrahydrofolate + Formate + ATP <=> ADP + Orthophosphate + 10-Formyltetrahydrofolate (R00943, EC 6.3.4.3). Catalysed by methylenetetrahydrofolate dehydrogenase (NADP+) / methenyltetrahydrofolate cyclohydrolase / formyltetrahydrofolate synthetase: mthfd1b; monofunctional C1-tetrahydrofolate synthase, mitochondrial: mthfd1l (116705830).

[Coenzyme A biosynthesis, pantothenate => CoA (module M00120, complete in this genome)]
1. Pantothenate => D-4'-Phosphopantothenate. ATP + Pantothenate <=> ADP + D-4'-Phosphopantothenate (R03018, EC 2.7.1.33). Catalysed by type II pantothenate kinase: pank2 (116686111), pank1a (116705135).
2. D-4'-Phosphopantothenate => (R)-4'-Phosphopantothenoyl-L-cysteine. ATP + D-4'-Phosphopantothenate + L-Cysteine <=> AMP + Diphosphate + (R)-4'-Phosphopantothenoyl-L-cysteine (R04230, EC 6.3.2.51). Catalysed by phosphopantothenate---cysteine ligase (ATP): ppcs (116688201).
3. (R)-4'-Phosphopantothenoyl-L-cysteine => Pantetheine 4'-phosphate. (R)-4'-Phosphopantothenoyl-L-cysteine <=> Pantetheine 4'-phosphate + CO2 (R03269, EC 4.1.1.36). Catalysed by phosphopantothenoylcysteine decarboxylase: ppcdc (116693549).
4. Pantetheine 4'-phosphate => Dephospho-CoA. ATP + Pantetheine 4'-phosphate <=> Diphosphate + Dephospho-CoA (R03035, EC 2.7.7.3). Catalysed by phosphopantetheine adenylyltransferase / dephospho-CoA kinase: coasy (116671709).
5. Dephospho-CoA => CoA. ATP + Dephospho-CoA <=> ADP + CoA (R00130, EC 2.7.1.24). Catalysed by dephospho-CoA kinase: dcakd (116671712); phosphopantetheine adenylyltransferase / dephospho-CoA kinase: coasy.

[Glutathione biosynthesis, glutamate => glutathione (module M00118, complete in this genome)]
1. L-Glutamate => gamma-L-Glutamyl-L-cysteine. ATP + L-Glutamate + L-Cysteine <=> ADP + Orthophosphate + gamma-L-Glutamyl-L-cysteine (R00894, EC 6.3.2.2). Catalysed by glutamate---cysteine ligase catalytic subunit: gclc (116705608); glutamate---cysteine ligase regulatory subunit: gclm (116695830).
2. gamma-L-Glutamyl-L-cysteine => Glutathione. ATP + gamma-L-Glutamyl-L-cysteine + Glycine <=> ADP + Orthophosphate + Glutathione (R00497, EC 6.3.2.3). Catalysed by glutathione synthase: gss (116691885).

[Ascorbate biosynthesis, animals, glucose-1P => ascorbate (module M00129, partly present)]
1. D-Glucose 1-phosphate => UDP-glucose. UTP + D-Glucose 1-phosphate <=> Diphosphate + UDP-glucose (R00289, EC 2.7.7.9). Catalysed by UTP--glucose-1-phosphate uridylyltransferase: ugp2b (116705691).
2. UDP-glucose => UDP-glucuronate. UDP-glucose + H2O + 2 NAD+ <=> UDP-glucuronate + 2 NADH + 2 H+ (R00286, EC 1.1.1.22). Catalysed by UDPglucose 6-dehydrogenase: ugdh (116703167).
3. UDP-glucuronate => beta-D-Glucuronoside. UDP-glucuronate + ROH <=> UDP + beta-D-Glucuronoside (R01383, EC 2.4.1.17). Catalysed by glucuronosyltransferase: 116669451, 116669452, 116689126, 116689229, 116689398, 116693163, 116694112, 116698050, 116698733, ugt5d1 (116700358).
4. beta-D-Glucuronoside => D-Glucuronate. H2O + beta-D-Glucuronoside <=> D-Glucuronate + Alcohol (R01478, EC 3.2.1.31). Catalysed by beta-glucuronidase: gusb (116700531).
5. D-Glucuronate => L-Gulonate. L-Gulonate + NADP+ <=> D-Glucuronate + NADPH + H+ (R01481, EC 1.1.1.2). Catalysed by alcohol dehydrogenase (NADP+): akr1a1a (116689263), akr1a1b (116695932).
6. L-Gulonate => L-Gulono-1,4-lactone. L-Gulono-1,4-lactone + H2O <=> L-Gulonate (R02933, EC 3.1.1.17). Catalysed by gluconolactonase: rgn (116679243).
7. L-Gulono-1,4-lactone => Ascorbate. Reaction R03184 then R00647 or R10053. No gene is listed for this step.

[De novo pyrimidine biosynthesis, glutamine (+ PRPP) => UMP (module M00051, partly present)]
1. L-Glutamine => Carbamoyl phosphate. 2 ATP + L-Glutamine + HCO3- + H2O <=> 2 ADP + Orthophosphate + L-Glutamate + Carbamoyl phosphate (R00575, EC 6.3.5.5). Catalysed by carbamoyl-phosphate synthase / aspartate carbamoyltransferase / dihydroorotase: cad (116706285).
2. Carbamoyl phosphate => N-Carbamoyl-L-aspartate. Carbamoyl phosphate + L-Aspartate <=> Orthophosphate + N-Carbamoyl-L-aspartate (R01397, EC 2.1.3.2). Catalysed by carbamoyl-phosphate synthase / aspartate carbamoyltransferase / dihydroorotase: cad.
3. N-Carbamoyl-L-aspartate => (S)-Dihydroorotate. (S)-Dihydroorotate + H2O <=> N-Carbamoyl-L-aspartate (R01993, EC 3.5.2.3). Catalysed by carbamoyl-phosphate synthase / aspartate carbamoyltransferase / dihydroorotase: cad.
4. (S)-Dihydroorotate => Orotate. (S)-Dihydroorotate + Quinone <=> Orotate + Hydroquinone (R01868, EC 1.3.5.2). Catalysed by dihydroorotate dehydrogenase: dhodh (116680462).
5. Orotate + 5-Phospho-alpha-D-ribose 1-diphosphate => Orotidine 5'-phosphate. Orotidine 5'-phosphate + Diphosphate <=> Orotate + 5-Phospho-alpha-D-ribose 1-diphosphate (R01870, EC 2.4.2.10). Catalysed by uridine monophosphate synthetase: umps (116697965).
6. Orotidine 5'-phosphate => UMP. Orotidine 5'-phosphate <=> UMP + CO2 (R00965, EC 4.1.1.23). Catalysed by uridine monophosphate synthetase: umps.

[Heme biosynthesis, bacteria, glutamyl-tRNA => coproporphyrin III => heme (module M00926, partly present)]
1. L-Glutamyl-tRNA(Glu) => (S)-4-Amino-5-oxopentanoate. Reaction R04109. No gene is listed for this step.
2. (S)-4-Amino-5-oxopentanoate => 5-Aminolevulinate. Reaction R02272. No gene is listed for this step.
3. 5-Aminolevulinate => Porphobilinogen. Reaction R00036 (alad), as in step 2 of module M00868.
4. Porphobilinogen => Hydroxymethylbilane. Reaction R00084 (hmbs), as in step 3 of module M00868.
5. Hydroxymethylbilane => Uroporphyrinogen III. Reaction R03165 (uros), as in step 4 of module M00868.
6. Uroporphyrinogen III => Coproporphyrinogen III. Reaction R03197 (urod), as in step 5 of module M00868.
7. Coproporphyrinogen III => Coproporphyrin III. Coproporphyrinogen III + 3 Oxygen <=> Coproporphyrin III + 3 Hydrogen peroxide (R04178, EC 1.3.3.15). Catalysed by protoporphyrinogen/coproporphyrinogen III oxidase: ppox.
8. Coproporphyrin III => Fe-coproporphyrin III. Fe-coproporphyrin III + 2 H+ <=> Coproporphyrin III + Fe2+ (R11329, EC 4.99.1.9). Catalysed by protoporphyrin/coproporphyrin ferrochelatase: fech.
9. Fe-coproporphyrin III => Heme. Reaction R11522. No gene is listed for this step.

[NAD biosynthesis, aspartate => quinolinate => NAD (module M00115, partly present)]
1. L-Aspartate => Iminoaspartate. L-Aspartate + NAD+ <=> Iminoaspartate + NADH + H+ (R07410, EC 1.4.1.21). Catalysed by aspartate dehydrogenase: aspdh (116703763). Alternatively: L-Aspartate + NADP+ <=> Iminoaspartate + NADPH + H+ (R07407, EC 1.4.1.21). Catalysed by aspartate dehydrogenase: aspdh.
2. Iminoaspartate => Quinolinate. Reaction R04292. No gene is listed for this step.
3. Quinolinate => Nicotinate D-ribonucleotide. Reaction R03348 (qprt), as in step 7 of module M00912.
4. Nicotinate D-ribonucleotide => Deamino-NAD+. Reaction R03005 (nmnat1, nmnat2, 116699364), as in step 8 of module M00912.
5. Deamino-NAD+ => NAD+. Reaction R00257 (nadsyn1), as in step 9 of module M00912.

[Molybdenum cofactor biosynthesis, GTP => molybdenum cofactor (module M00880, partly present)]
1. GTP => (8S)-3',8-Cyclo-7,8-dihydroguanosine 5'-triphosphate. GTP + S-Adenosyl-L-methionine + Reduced acceptor <=> (8S)-3',8-Cyclo-7,8-dihydroguanosine 5'-triphosphate + 5'-Deoxyadenosine + L-Methionine + Acceptor (R09394, EC 4.1.99.22). Catalysed by GTP 3',8-cyclase / cyclic pyranopterin monophosphate synthase: mocs1 (116670245).
2. (8S)-3',8-Cyclo-7,8-dihydroguanosine 5'-triphosphate => Precursor Z. (8S)-3',8-Cyclo-7,8-dihydroguanosine 5'-triphosphate + H2O <=> Precursor Z + Diphosphate (R11372, EC 4.6.1.17). Catalysed by GTP 3',8-cyclase / cyclic pyranopterin monophosphate synthase: mocs1.
3. Precursor Z => Molybdopterin. Reaction R09395. No gene is listed for this step.
4. Molybdopterin => Adenylated molybdopterin. ATP + Molybdopterin <=> Diphosphate + Adenylated molybdopterin (R09726, EC 2.7.7.75). Catalysed by gephyrin: gphna (116669957), gphnb (116706080).
5. Adenylated molybdopterin => Molybdoenzyme molybdenum cofactor. Adenylated molybdopterin + Molybdate <=> Molybdoenzyme molybdenum cofactor + AMP + H2O (R09735, EC 2.10.1.1). Catalysed by gephyrin: gphna, gphnb.

[Lipoic acid biosynthesis, plants and bacteria, octanoyl-ACP => dihydrolipoyl-E2/H (module M00881, partly present)]
1. Octanoyl-[acp] => [Lipoyl-carrier protein E2]-N6-octanoyl-L-lysine. Reaction R12427. No gene is listed for this step.
2. [Lipoyl-carrier protein E2]-N6-octanoyl-L-lysine => Enzyme N6-(dihydrolipoyl)lysine. [Lipoyl-carrier protein E2]-N6-octanoyl-L-lysine + [Fe-S] cluster scaffold protein carrying a [4Fe-4S]2+ cluster + 2 S-Adenosyl-L-methionine + 2 Reduced [2Fe-2S] ferredoxin + 8 H+ <=> Enzyme N6-(dihydrolipoyl)lysine + [Fe-S] cluster scaffold protein + 2 Hydrogen sulfide + 4 Fe2+ + 2 L-Methionine + 2 5'-Deoxyadenosine + 2 Oxidized [2Fe-2S] ferredoxin (R12423, EC 2.8.1.8). Catalysed by lipoyl synthase: lias (116703177).
3. From the substrate of step 1: Octanoyl-[acp] => [Glycine cleavage system H]-N6-octanoyl-L-lysine. Reaction R12428. No gene is listed for this step.
4. [Glycine cleavage system H]-N6-octanoyl-L-lysine => Dihydrolipoylprotein. [Glycine cleavage system H]-N6-octanoyl-L-lysine + [Fe-S] cluster scaffold protein carrying a [4Fe-4S]2+ cluster + 2 S-Adenosyl-L-methionine + 2 Reduced [2Fe-2S] ferredoxin + 8 H+ <=> Dihydrolipoylprotein + [Fe-S] cluster scaffold protein + 2 Hydrogen sulfide + 4 Fe2+ + 2 L-Methionine + 2 5'-Deoxyadenosine + 2 Oxidized [2Fe-2S] ferredoxin (R12424, EC 2.8.1.8). Catalysed by lipoyl synthase: lias.

[Further reactions]
  L-Glutamate => L-Glutamyl-tRNA(Glu). tRNA(Glu) + L-Glutamate + ATP <=> L-Glutamyl-tRNA(Glu) + Diphosphate + AMP (R05578, EC 6.1.1.17). Catalysed by bifunctional glutamyl/prolyl-tRNA synthetase: eprs1 (116694227).
  Malonyl-[acp] methyl ester => 3-Ketoglutaryl-[acp] methyl ester. Malonyl-[acp] methyl ester + Malonyl-[acyl-carrier protein] <=> 3-Ketoglutaryl-[acp] methyl ester + CO2 + Acyl-carrier protein (R10115, EC 2.3.1.179). Catalysed by 3-oxoacyl-[acyl-carrier-protein] synthase II: oxsm (116693429).
  Glutaryl-[acp] methyl ester => 3-Ketopimeloyl-[acp] methyl ester. Glutaryl-[acp] methyl ester + Malonyl-[acyl-carrier protein] <=> 3-Ketopimeloyl-[acp] methyl ester + CO2 + Acyl-carrier protein (R10119, EC 2.3.1.179). Catalysed by 3-oxoacyl-[acyl-carrier-protein] synthase II: oxsm.
  Riboflavin => FMN. ATP + Riboflavin <=> ADP + FMN (R00549, EC 2.7.1.26). Catalysed by riboflavin kinase: rfk (116689712).
  FMN => FAD. ATP + FMN <=> Diphosphate + FAD (R00161, EC 2.7.7.2). Catalysed by FAD synthetase: flad1 (116691704).
  5-Methoxy-2-methyl-3-(all-trans-polyprenyl)benzene-1,4-diol => 3-Demethylubiquinol. 5-Methoxy-2-methyl-3-(all-trans-polyprenyl)benzene-1,4-diol + Reduced acceptor + Oxygen <=> 3-Demethylubiquinol + Acceptor + H2O (R12067, EC 1.14.99.60). Catalysed by 3-demethoxyubiquinol 3-hydroxylase: coq7.
  Cob(II)yrinate a,c diamide => Adenosyl cobyrinate a,c diamide. 2 ATP + 2 Cob(II)yrinate a,c diamide + [Reduced NADPH---hemoprotein reductase] <=> 2 Triphosphate + 2 Adenosyl cobyrinate a,c diamide + [Oxidized NADPH---hemoprotein reductase] (R12184, EC 2.5.1.17). Catalysed by cob(I)alamin adenosyltransferase: mmab (116689283).
  D-Fructose 6-phosphate => D-Mannose 6-phosphate. D-Mannose 6-phosphate <=> D-Fructose 6-phosphate (R00772, EC 5.3.1.8). Catalysed by mannose-6-phosphate isomerase: mpi (116694317).
  D-Mannose 6-phosphate <=> D-Mannose 1-phosphate (R01818, EC 5.4.2.8). Catalysed by phosphomannomutase: pmm2 (116701174), pmm1 (116703030).
  D-Mannose 1-phosphate => GDP-mannose. GTP + D-Mannose 1-phosphate <=> Diphosphate + GDP-mannose (R00885, EC 2.7.7.13). Catalysed by mannose-1-phosphate guanylyltransferase: gmppb (116687994), gmppaa (116698273).
  Dihydropteroate => Dihydrofolate. ATP + Dihydropteroate + L-Glutamate <=> ADP + Orthophosphate + Dihydrofolate (R02237, EC 6.3.2.17). Catalysed by folylpolyglutamate synthase: fpgs (116704047).
  Dihydrofolate <=> Tetrahydrofolate. Tetrahydrofolate + NAD+ <=> Dihydrofolate + NADH + H+ (R00936, EC 1.5.1.3). Catalysed by dihydrofolate reductase: dhfr (116692171), zgc:153031 (116694084).
  Dihydrofolate <=> Tetrahydrofolate. Tetrahydrofolate + NADP+ <=> Dihydrofolate + NADPH + H+ (R00939, EC 1.5.1.3). Catalysed by dihydrofolate reductase: dhfr, zgc:153031.
  2-Oxo-3-hydroxy-4-phosphobutanoate <=> O-Phospho-4-hydroxy-L-threonine. O-Phospho-4-hydroxy-L-threonine + 2-Oxoglutarate <=> 2-Oxo-3-hydroxy-4-phosphobutanoate + L-Glutamate (R05085, EC 2.6.1.52). Catalysed by phosphoserine aminotransferase: psat1 (116689784).
  Pyridoxine phosphate => Pyridoxal phosphate. Pyridoxine phosphate + Oxygen <=> Hydrogen peroxide + Pyridoxal phosphate (R00278, EC 1.4.3.5). Catalysed by pyridoxamine 5'-phosphate oxidase: pnpo (116671638).
  Thiamin monophosphate => Thiamine. Thiamin monophosphate + H2O <=> Thiamine + Orthophosphate (R02135, EC 3.1.3.1). Catalysed by alkaline phosphatase: alpl (116688072), alpi.1 (116695468), alpi.2 (116695470).
  Thiamine => Thiamin diphosphate. ATP + Thiamine <=> AMP + Thiamin diphosphate (R00619, EC 2.7.6.2). Catalysed by thiamine pyrophosphokinase: tpk1 (116672050).
  L-Valine <=> 3-Methyl-2-oxobutanoic acid. L-Valine + 2-Oxoglutarate <=> 3-Methyl-2-oxobutanoic acid + L-Glutamate (R01214, EC 2.6.1.42). Catalysed by branched-chain amino acid aminotransferase: bcat1 (116672949), bcat2 (116703802).
  3-Aminopropanal => beta-Alanine. 3-Aminopropanal + NAD+ + H2O <=> beta-Alanine + NADH + H+ (R00904, EC 1.2.1.3). Catalysed by aldehyde dehydrogenase (NAD+): 116671899, 116685511, 116690601, aldh3a2b (116700185), aldh16a1 (116702580).
  7,8-Dihydroneopterin 3'-triphosphate => 7,8-Dihydroneopterin. 7,8-Dihydroneopterin 3'-triphosphate + 3 H2O <=> 7,8-Dihydroneopterin + 3 Orthophosphate (R04620, EC 3.1.3.1). Catalysed by alkaline phosphatase: alpl, alpi.1, alpi.2.
  Vitamin K1 epoxide => Phylloquinone. Phylloquinone + Oxidized dithiothreitol + H2O <=> Vitamin K1 epoxide + Dithiothreitol (R03511, EC 1.17.4.4). Catalysed by vitamin-K-epoxide reductase (warfarin-sensitive): vkorc1 (116671110), vkorc1l1 (116700533).
  Phylloquinone => Phylloquinol. Phylloquinone + NADH + H+ <=> Phylloquinol + NAD+ (R03816, EC 1.6.5.2). Catalysed by NAD(P)H dehydrogenase (quinone): nqo1 (116691111), 116695121.
  Heme => Heme O. Heme + H2O + trans,trans-Farnesyl diphosphate <=> Heme O + Diphosphate (R07411, EC 2.5.1.141). Catalysed by heme o synthase: cox10 (116671074).
  Heme O => Heme A. Heme O + H2O + 2 Acceptor <=> Heme A + 2 Reduced acceptor (R07412, EC 1.17.99.9). Catalysed by heme a synthase: cox15 (116704960).
  GTP => 7,8-Dihydroneopterin 3'-triphosphate. GTP + H2O <=> 7,8-Dihydroneopterin 3'-triphosphate + Formate (R00424, EC 3.5.4.16). Catalysed by GTP cyclohydrolase IA: gch2 (116671440), gch1 (116687248).
  7,8-Dihydroneopterin 3'-triphosphate => 6-Pyruvoyltetrahydropterin. 7,8-Dihydroneopterin 3'-triphosphate <=> 6-Pyruvoyltetrahydropterin + Triphosphate (R04286, EC 4.2.3.12). Catalysed by 6-pyruvoyltetrahydropterin/6-carboxytetrahydropterin synthase: pts (116703394).
  6-Pyruvoyltetrahydropterin => Tetrahydrobiopterin. Tetrahydrobiopterin + 2 NADP+ <=> 6-Pyruvoyltetrahydropterin + 2 NADPH + 2 H+ (R08208, EC 1.1.1.153). Catalysed by sepiapterin reductase: spra (116704064).
  2,3-Epoxymenaquinone => Menaquinone. 2,3-Epoxymenaquinone + Dithiothreitol <=> Menaquinone + Oxidized dithiothreitol + H2O (R09992, EC 1.17.4.4). Catalysed by vitamin-K-epoxide reductase (warfarin-sensitive): vkorc1, vkorc1l1.
  Menaquinone => Menaquinol. Menaquinone + H+ + NADH <=> Menaquinol + NAD+ (R02964, EC 1.6.5.2). Catalysed by NAD(P)H dehydrogenase (quinone): nqo1, 116695121.
  NAD+ => NADP+. ATP + NAD+ <=> ADP + NADP+ (R00104, EC 2.7.1.23). Catalysed by NAD+ kinase: nadka (116693250), nadkb (116698713), nadk2 (116704053).
  Dihydrofolate <=> Folate. Dihydrofolate + NAD+ <=> Folate + NADH + H+ (R02235, EC 1.5.1.3). Catalysed by dihydrofolate reductase: dhfr, zgc:153031.
  Folate => Tetrahydrofolate. Tetrahydrofolate + 2 NAD+ <=> Folate + 2 NADH + 2 H+ (R00937, EC 1.5.1.3). Catalysed by dihydrofolate reductase: dhfr, zgc:153031.
  Tetrahydrofolate <=> THF-L-glutamate. ATP + Tetrahydrofolate + L-Glutamate <=> ADP + Orthophosphate + THF-L-glutamate (R00942, EC 6.3.2.17). Catalysed by folylpolyglutamate synthase: fpgs.
  Folate => Tetrahydrofolate. Tetrahydrofolate + 2 NADP+ <=> Folate + 2 NADPH + 2 H+ (R00940, EC 1.5.1.3). Catalysed by dihydrofolate reductase: dhfr, zgc:153031.
  Dihydrofolate <=> Folate. Dihydrofolate + NADP+ <=> Folate + NADPH + H+ (R02236, EC 1.5.1.3). Catalysed by dihydrofolate reductase: dhfr, zgc:153031.
  Enzyme N6-(dihydrolipoyl)lysine <=> Enzyme N6-(lipoyl)lysine. Enzyme N6-(dihydrolipoyl)lysine + NAD+ <=> Enzyme N6-(lipoyl)lysine + NADH + H+ (R07618, EC 1.8.1.4). Catalysed by dihydrolipoyl dehydrogenase: dld (116686527).
  beta-Carotene => Retinal. beta-Carotene + Oxygen <=> 2 Retinal (R00032, EC 1.13.11.63). Catalysed by beta-carotene 15,15'-dioxygenase: bco1 (116672117).
  Pyridoxal <=> Pyridoxal phosphate. Pyridoxal phosphate + H2O <=> Pyridoxal + Orthophosphate (R00173, EC 3.1.3.74). Catalysed by pyridoxal phosphatase: pdxp (116689209); pyridoxal phosphate phosphatase PHOSPHO2: phospho2 (116689131).
  Pyridoxal <=> Pyridoxal phosphate. ATP + Pyridoxal <=> ADP + Pyridoxal phosphate (R00174, EC 2.7.1.35). Catalysed by pyridoxine kinase: 116686854, 116698219.
  L-Methionine => S-Adenosyl-L-methionine. Orthophosphate + Diphosphate + S-Adenosyl-L-methionine <=> ATP + L-Methionine + H2O (R00177, EC 2.5.1.6). Catalysed by S-adenosylmethionine synthetase: 116671201, mat2b (116678851), mat2ab (116688853), mat2al (116704010), mat1a (116704943).
  Nicotinate => Nicotinate D-ribonucleotide. Nicotinate D-ribonucleotide + Diphosphate + ADP + Orthophosphate <=> Nicotinate + 5-Phospho-alpha-D-ribose 1-diphosphate + ATP + H2O + H+ (R01724, EC 6.3.4.21). Catalysed by nicotinate phosphoribosyltransferase: naprt (116695242).
  Cob(I)alamin => Cobamide coenzyme. ATP + Cob(I)alamin <=> Triphosphate + Cobamide coenzyme (R01492, EC 2.5.1.17). Catalysed by cob(I)alamin adenosyltransferase: mmab.
  Pyridoxine <=> Pyridoxine phosphate. ATP + Pyridoxine <=> ADP + Pyridoxine phosphate (R01909, EC 2.7.1.35). Catalysed by pyridoxine kinase: 116686854, 116698219.
  Pyridoxine <=> Pyridoxine phosphate. Pyridoxine + Orthophosphate <=> Pyridoxine phosphate + H2O (R01911, EC 3.1.3.74). Catalysed by pyridoxal phosphatase: pdxp; pyridoxal phosphate phosphatase PHOSPHO2: phospho2.
  Retinol <=> Retinal. Retinol + NAD+ <=> Retinal + NADH + H+ (R02124, EC 1.1.1.105). Catalysed by all-trans-retinol dehydrogenase (NAD+): 116675471, 116699139.
  3-(4-Hydroxyphenyl)pyruvate => Homogentisate. 3-(4-Hydroxyphenyl)pyruvate + Oxygen <=> Homogentisate + CO2 (R02521, EC 1.13.11.27). Catalysed by 4-hydroxyphenylpyruvate dioxygenase: hpda (116700067).
  L-Cysteine => [Enzyme]-S-sulfanylcysteine. [Enzyme]-cysteine + L-Cysteine <=> [Enzyme]-S-sulfanylcysteine + L-Alanine (R07460, EC 2.8.1.7). Catalysed by cysteine desulfurase: nfs1 (116687342).
  Retinol <=> Retinal. Retinol + NADP+ <=> Retinal + NADPH + H+ (R08379, EC 1.1.1.300). Catalysed by short-chain dehydrogenase/reductase 3: dhrs3b (116687925); retinol dehydrogenase 12: rdh12 (116669599), si:dkey-73n8.3 (116672048), zgc:112332 (116672049), rdh12l (116672141), si:ch211-107o10.3 (116690581); retinol dehydrogenase 13: rdh13 (116671807).
  7,8-Dihydrobiopterin => Tetrahydrobiopterin. Tetrahydrobiopterin + NADP+ <=> 7,8-Dihydrobiopterin + NADPH + H+ (R11765, EC 1.5.1.3). Catalysed by dihydrofolate reductase: dhfr, zgc:153031.
  THF-polyglutamate <=> THF-polyglutamate. ATP + THF-polyglutamate(n) + L-Glutamate <=> ADP + Orthophosphate + THF-polyglutamate(n+1) (R04241, EC 6.3.2.17). Catalysed by folylpolyglutamate synthase: fpgs.
  THF-polyglutamate => Tetrahydrofolate. THF-polyglutamate + (n-1) H2O <=> Tetrahydrofolate + (n-1) L-Glutamate (R04242, EC 3.4.19.9). Catalysed by gamma-glutamyl hydrolase: ggh (116671953), zgc:171566 (116688492), gghl (116689222).

[Modules complete in this genome]
  Ubiquinone biosynthesis, eukaryotes, 4-hydroxybenzoate + polyprenyl-PP => ubiquinone (M00128)
  Adenine ribonucleotide biosynthesis, IMP => ADP,ATP (M00049)
  Pyrimidine ribonucleotide biosynthesis, UMP => UDP/UTP,CDP/CTP (M00052)
  C1-unit interconversion, eukaryotes (M00141)
  Glutathione biosynthesis, glutamate => glutathione (M00118)
  Coenzyme A biosynthesis, pantothenate => CoA (M00120)
  Heme biosynthesis, animals and fungi, glycine => heme (M00868)
  Tetrahydrobiopterin biosynthesis, GTP => BH4 (M00842)
  NAD biosynthesis, tryptophan => quinolinate => NAD (M00912)
